Transport, periplasmatic in Escherichia sp 1 1 43 (part 1 of 2)
Subsystem of AGORA2 Escherichia sp 1 1 43, a genome-scale metabolic model of Escherichia sp 1 1 43, version 2.01. It holds 303 reactions.

- 1,5-Diaminopentane [extracellular space] <-> 1,5-Diaminopentane [periplasm]. 1,5-Diaminopentane diffusion extracellular to periplasm, no gene assigned.
- 1,5-Diaminopentane [cytosol] + H+ [periplasm] + L-lysine [periplasm] <-> 1,5-Diaminopentane [periplasm] + H+ [cytosol] + L-lysine [cytosol]. Lysine/Cadaverine antiporter, periplasmatic, no gene assigned.
- 2-Dehydro-3-deoxy-D-gluconate [extracellular space] <-> 2-Dehydro-3-deoxy-D-gluconate [periplasm]. 2-Dehydro-3-deoxy-D-gluconate diffusion extracellular to periplasm, no gene assigned.
- 2-Dehydro-3-deoxy-D-gluconate [periplasm] + H+ [periplasm] <-> 2-Dehydro-3-deoxy-D-gluconate [cytosol] + H+ [cytosol]. 2-dehydro-3-deoxy-D-gluconate transport via proton symport, reversible, periplasmatic, no gene assigned.
- 4-Aminobutanoate [extracellular space] <-> 4-Aminobutanoate [periplasm]. 4-Aminobutanoate diffusion extracellular to periplasm, no gene assigned.
- 4-Aminobutanoate [periplasm] + H+ [periplasm] <-> 4-Aminobutanoate [cytosol] + H+ [cytosol]. Transport of 4-Aminobutyrate  via Proton Symport, Reversible, periplasmatic, no gene assigned.
- Acetaldehyde [extracellular space] <-> Acetaldehyde [periplasm]. acetaldehyde diffusion extracellular to periplasm, no gene assigned.
- Acetaldehyde [periplasm] <-> Acetaldehyde [cytosol]. Acetaldehyde Reversible Transport, periplasmatic, no gene assigned.
- Acetate [extracellular space] <-> Acetate [periplasm]. acetate diffusion extracellular to periplasm, no gene assigned.
- Acetate [periplasm] <-> Acetate [cytosol]. acetate transporter, periplasmatic, no gene assigned.
- Adenosine [extracellular space] <-> Adenosine [periplasm]. Adenosine diffusion extracellular to periplasm, no gene assigned.
- Adenosine [periplasm] + H+ [periplasm] <-> Adenosine [cytosol] + H+ [cytosol]. Adenosine Transport Cnt3, periplasmatic, no gene assigned.
- Adenosylcobalamin [extracellular space] <-> Adenosylcobalamin [periplasm]. Adenosylcobalamin diffusion extracellular to periplasm, no gene assigned.
- Adenosylcobalamin [periplasm] + ATP [cytosol] + H2O [cytosol] -> Adenosylcobalamin [cytosol] + ADP [cytosol] + H+ [cytosol] + phosphate [cytosol]. Adenosylcobalamin transport via ABC system, periplasmatic, no gene assigned.
- L-alanyl-L-aspartate [extracellular space] <-> L-alanyl-L-aspartate [periplasm]. L-alanyl-L-aspartate diffusion extracellular to periplasm, no gene assigned.
- L-alanyl-L-aspartate [periplasm] + ATP [cytosol] + H2O [cytosol] -> ADP [cytosol] + L-alanyl-L-aspartate [cytosol] + H+ [cytosol] + phosphate [cytosol]. L-alanyl-L-aspartate transport via ABC system, periplasmatic, no gene assigned.
- L-alanyl-L-glutamine [extracellular space] <-> L-alanyl-L-glutamine [periplasm]. L-alanyl-L-glutamine diffusion extracellular to periplasm, no gene assigned.
- L-alanyl-L-glutamine [periplasm] + ATP [cytosol] + H2O [cytosol] -> ADP [cytosol] + L-alanyl-L-glutamine [cytosol] + H+ [cytosol] + phosphate [cytosol]. L-alanyl-L-glutamine transport via ABC system, periplasmatic, no gene assigned.
- L-alanyl-L-glutamate [extracellular space] <-> L-alanyl-L-glutamate [periplasm]. L-alanyl-L-glutamate diffusion extracellular to periplasm, no gene assigned.
- L-alanyl-L-glutamate [periplasm] + ATP [cytosol] + H2O [cytosol] -> ADP [cytosol] + L-alanyl-L-glutamate [cytosol] + H+ [cytosol] + phosphate [cytosol]. L-alanyl-L-glutamate transport via ABC system, periplasmatic, no gene assigned.
- L-alanylglycine [extracellular space] <-> L-alanylglycine [periplasm]. L-alanylglycine diffusion extracellular to periplasm, no gene assigned.
- L-alanylglycine [periplasm] + ATP [cytosol] + H2O [cytosol] -> ADP [cytosol] + L-alanylglycine [cytosol] + H+ [cytosol] + phosphate [cytosol]. L-alanylglycine transport via ABC system, periplasmatic, no gene assigned.
- L-alanyl-L-histidine [extracellular space] <-> L-alanyl-L-histidine [periplasm]. L-alanyl-L-histidine diffusion extracellular to periplasm, no gene assigned.
- L-alanyl-L-histidine [periplasm] + ATP [cytosol] + H2O [cytosol] -> ADP [cytosol] + L-alanyl-L-histidine [cytosol] + H+ [cytosol] + phosphate [cytosol]. L-alanyl-L-histidine transport via ABC system, periplasmatic, no gene assigned.
- L-alanyl-L-leucine [extracellular space] <-> L-alanyl-L-leucine [periplasm]. L-alanyl-L-leucine diffusion extracellular to periplasm, no gene assigned.
- L-alanyl-L-leucine [periplasm] + ATP [cytosol] + H2O [cytosol] -> ADP [cytosol] + L-alanyl-L-leucine [cytosol] + H+ [cytosol] + phosphate [cytosol]. L-alanyl-L-leucine transport via ABC system, periplasmatic, no gene assigned.
- L-alanyl-L-threonine [extracellular space] <-> L-alanyl-L-threonine [periplasm]. L-alanyl-L-threonine diffusion extracellular to periplasm, no gene assigned.
- L-alanyl-L-threonine [periplasm] + ATP [cytosol] + H2O [cytosol] -> ADP [cytosol] + L-alanyl-L-threonine [cytosol] + H+ [cytosol] + phosphate [cytosol]. L-alanyl-L-threonine transport via ABC system, periplasmatic, no gene assigned.
- D-alanine [extracellular space] <-> D-alanine [periplasm]. D-alanine diffusion extracellular to periplasm, no gene assigned.
- D-alanine [periplasm] + H+ [periplasm] <-> D-alanine [cytosol] + H+ [cytosol]. D-Alanine Transport via Proton Symport, periplasmatic, no gene assigned.
- L-alanine [extracellular space] <-> L-alanine [periplasm]. L-alanine diffusion extracellular to periplasm, no gene assigned.
- L-alanine [periplasm] <-> L-alanine [cytosol]. Transport of Alanine via Pat4, periplasmatic, no gene assigned.
- L-alanine [periplasm] + H+ [periplasm] -> L-alanine [cytosol] + H+ [cytosol]. L-alanine transport in via proton symport, periplasmatic, no gene assigned.
- D-Arabinose [extracellular space] <-> D-Arabinose [periplasm]. D-Arabinose diffusion extracellular to periplasm, no gene assigned.
- D-Arabinose [periplasm] + H+ [periplasm] <-> D-Arabinose [cytosol] + H+ [cytosol]. D-Arabinose transport via proton symport, periplasmatic, no gene assigned.
- L-arabinose [extracellular space] <-> L-arabinose [periplasm]. L-arabinose diffusion extracellular to periplasm, no gene assigned.
- L-arabinose [periplasm] + H+ [periplasm] <-> L-arabinose [cytosol] + H+ [cytosol]. L-arabinose transport via proton symport, periplasmatic, no gene assigned.
- Arbutin [extracellular space] <-> Arbutin [periplasm]. Arbutin diffusion extracellular to periplasm, no gene assigned.
- Arbutin [periplasm] + Phosphoenolpyruvate [cytosol] -> Arbutin 6-phosphate [cytosol] + Pyruvate [cytosol]. arbutin transport via PEP:Pyr PTS, periplasmatic, no gene assigned.
- arsenite [extracellular space] <-> arsenite [periplasm]. arsenite diffusion extracellular to periplasm, no gene assigned.
- arsenite [periplasm] <-> arsenite [cytosol]. arsenite transport via diffusion, periplasmatic, no gene assigned.
- arsenate [extracellular space] <-> arsenate [periplasm]. arsenate diffusion extracellular to periplasm, no gene assigned.
- arsenate [periplasm] <-> arsenate [cytosol]. Arsenate transport via permease, periplasmatic, no gene assigned.
- L-aspartate [extracellular space] <-> L-aspartate [periplasm]. L-aspartate diffusion extracellular to periplasm, no gene assigned.
- L-aspartate [periplasm] + ATP [cytosol] + H2O [cytosol] -> ADP [cytosol] + L-aspartate [cytosol] + H+ [cytosol] + phosphate [cytosol]. L-aspartate transport via ABC system, periplasmatic (EC 3.6.3.21), no gene assigned.
- L-aspartate [periplasm] + 3 H+ [periplasm] -> L-aspartate [cytosol] + 3 H+ [cytosol]. L-asparate transport via proton symport (3 H), periplasmatic, no gene assigned.
- calcium(2+) [extracellular space] <-> calcium(2+) [periplasm]. calcium(2+) diffusion extracellular to periplasm (EC 3.6.3.8), no gene assigned.
- ATP [cytosol] + calcium(2+) [periplasm] + H2O [cytosol] -> ADP [cytosol] + calcium(2+) [cytosol] + H+ [cytosol] + phosphate [cytosol]. calcium transport via ABC system, periplasmatic (EC 3.6.3, 3.6.3.8), no gene assigned.
- Cob(I)alamin [extracellular space] <-> Cob(I)alamin [periplasm]. Cob(I)alamin diffusion extracellular to periplasm, no gene assigned.
- ATP [cytosol] + Cob(I)alamin [periplasm] + H2O [cytosol] -> ADP [cytosol] + Cob(I)alamin [cytosol] + H+ [cytosol] + phosphate [cytosol]. Cob(1)alamin transport via ABC system, periplasmatic (EC 3.6.3.33), no gene assigned.
- Cob(II)alamin [extracellular space] <-> Cob(II)alamin [periplasm]. Cob(II)alamin diffusion extracellular to periplasm, no gene assigned.
- ATP [cytosol] + Cob(II)alamin [periplasm] + H2O [cytosol] -> ADP [cytosol] + Cob(II)alamin [cytosol] + H+ [cytosol] + phosphate [cytosol]. Cob(II)alamin transport via ABC system, periplasmatic, no gene assigned.
- ATP [cytosol] + Cadmium [cytosol] + H2O [cytosol] -> ADP [cytosol] + Cadmium [periplasm] + H+ [cytosol] + phosphate [cytosol]. cadmium transport out via ABC system, periplasmatic, no gene assigned.
- Cadmium [extracellular space] <-> Cadmium [periplasm]. Cadmium diffusion extracellular to periplasm, no gene assigned.
- L-cysteinylglycine [extracellular space] <-> L-cysteinylglycine [periplasm]. L-cysteinylglycine diffusion extracellular to periplasm, no gene assigned.
- ATP [cytosol] + L-cysteinylglycine [periplasm] + H2O [cytosol] -> ADP [cytosol] + L-cysteinylglycine [cytosol] + H+ [cytosol] + phosphate [cytosol]. L-cysteinylglycine transport via ABC system, periplasmatic, no gene assigned.
- Citrate [extracellular space] <-> Citrate [periplasm]. Citrate diffusion extracellular to periplasm, no gene assigned.
- Citrate [periplasm] + Succinate [cytosol] <-> Citrate [cytosol] + Succinate [periplasm]. Citrate transport via succinate antiport, periplasmatic, no gene assigned.
- 3 H+ [periplasm] + Succinate [periplasm] -> 3 H+ [cytosol] + Succinate [cytosol]. Succintate transport via proton symport (3 H), periplasmatic, no gene assigned.
- H+ [periplasm] + Succinate [periplasm] <-> H+ [cytosol] + Succinate [cytosol]. succinate transport via proton symport, periplasmatic, no gene assigned.
- Succinate [extracellular space] <-> Succinate [periplasm]. Succinate diffusion extracellular to periplasm, no gene assigned.
- Chloride [extracellular space] <-> Chloride [periplasm]. Chloride diffusion extracellular to periplasm, no gene assigned.
- Chloride [periplasm] <-> Chloride [cytosol]. Major Facilitator(MFS) TCDB:2.A.1.14.6, periplasmatic, no gene assigned.
- CO2 [extracellular space] <-> CO2 [periplasm]. carbon dioxide diffusion extracellular to periplasm, no gene assigned.
- CO2 [periplasm] <-> CO2 [cytosol]. CO2 Transporter via Diffusion, periplasmatic, no gene assigned.
- Co2+ [extracellular space] <-> Co2+ [periplasm]. Co2+ diffusion extracellular to periplasm, no gene assigned.
- Co2+ [cytosol] <-> Co2+ [periplasm]. cobalt transport in/out via permease (no H+), periplasmatic, no gene assigned.
- L-Carnitine [extracellular space] <-> L-Carnitine [periplasm]. L-Carnitine diffusion extracellular to periplasm, no gene assigned.
- L-Carnitine [periplasm] + gamma-butyrobetaine [cytosol] <-> L-Carnitine [cytosol] + gamma-butyrobetaine [periplasm]. Carnitine/butyrobetaine antiporter, periplasmatic, no gene assigned.
- gamma-butyrobetaine [extracellular space] <-> gamma-butyrobetaine [periplasm]. gamma-butyrobetaine diffusion extracellular to periplasm, no gene assigned.
- crotonobetaine [extracellular space] <-> crotonobetaine [periplasm]. crotonobetaine diffusion extracellular to periplasm, no gene assigned.
- crotonobetaine [cytosol] -> crotonobetaine [periplasm]. Crotonobetaine transport, periplasmatic, no gene assigned.
- Cu2+ [extracellular space] <-> Cu2+ [periplasm]. Cu2+ diffusion extracellular to periplasm, no gene assigned.
- ATP [cytosol] + Cu2+ [periplasm] + H2O [cytosol] -> ADP [cytosol] + Cu2+ [cytosol] + H+ [cytosol] + phosphate [cytosol]. Copper transport via ABC system, periplasmatic, no gene assigned.
- ATP [cytosol] + Cu2+ [cytosol] + H2O [cytosol] -> ADP [cytosol] + Cu2+ [periplasm] + H+ [cytosol] + phosphate [cytosol]. Copper export via ATPase, periplasmatic, no gene assigned.
- Cytidine [extracellular space] <-> Cytidine [periplasm]. Cytidine diffusion extracellular to periplasm, no gene assigned.
- Cytidine [periplasm] + H+ [periplasm] <-> Cytidine [cytosol] + H+ [cytosol]. Cytidine Transport in via Proton Symport, Reversible, periplasmatic, no gene assigned.
- 2-deoxyadenosine [extracellular space] <-> 2-deoxyadenosine [periplasm]. 2-deoxyadenosine diffusion extracellular to periplasm, no gene assigned.
- 2-deoxyadenosine [periplasm] + H+ [periplasm] <-> 2-deoxyadenosine [cytosol] + H+ [cytosol]. deoxyadenosine transport in via proton symport reversible, periplasmatic, no gene assigned.
- Deoxycytidine [extracellular space] <-> Deoxycytidine [periplasm]. Deoxycytidine diffusion extracellular to periplasm, no gene assigned.
- Deoxycytidine [periplasm] + H+ [periplasm] <-> Deoxycytidine [cytosol] + H+ [cytosol]. deoxycytidine transport in via proton symport reversible, periplasmatic, no gene assigned.
- laurate [extracellular space] <-> laurate [periplasm]. laurate diffusion extracellular to periplasm, no gene assigned.
- laurate [periplasm] <-> laurate [cytosol]. Fatty acid (dodecanoate) transport via facilitated irreversible diffusion, periplasmatic, no gene assigned.
- Deoxyguanosine [extracellular space] <-> Deoxyguanosine [periplasm]. Deoxyguanosine diffusion extracellular to periplasm, no gene assigned.
- Deoxyguanosine [periplasm] + H+ [periplasm] -> Deoxyguanosine [cytosol] + H+ [cytosol]. deoxyguanosine transport in via proton symport, periplasmatic, no gene assigned.
- 1,4-Dihydroxy-2-naphthoate [extracellular space] <-> 1,4-Dihydroxy-2-naphthoate [periplasm]. 1,4-Dihydroxy-2-naphthoate diffusion extracellular to periplasm, no gene assigned.
- 1,4-Dihydroxy-2-naphthoate [periplasm] <-> 1,4-Dihydroxy-2-naphthoate [cytosol]. Transport of 1,4-Dihydroxy-2-naphthoate, hypothetical reaction, periplasmatic, no gene assigned.
- Deoxyinosine [extracellular space] <-> Deoxyinosine [periplasm]. Deoxyinosine diffusion extracellular to periplasm, no gene assigned.
- Deoxyinosine [periplasm] + H+ [periplasm] -> Deoxyinosine [cytosol] + H+ [cytosol]. deoxyinosine transport in via proton symport, periplasmatic, no gene assigned.
- 2-deoxy-D-ribose [extracellular space] <-> 2-deoxy-D-ribose [periplasm]. 2-deoxy-D-ribose diffusion extracellular to periplasm, no gene assigned.
- ATP [cytosol] + 2-deoxy-D-ribose [periplasm] + H2O [cytosol] -> ADP [cytosol] + 2-deoxy-D-ribose [cytosol] + H+ [cytosol] + phosphate [cytosol]. Deoxyribose transport via ABC system, periplasmatic, no gene assigned.
- Deoxyuridine [extracellular space] <-> Deoxyuridine [periplasm]. Deoxyuridine diffusion extracellular to periplasm, no gene assigned.
- Deoxyuridine [periplasm] + H+ [periplasm] -> Deoxyuridine [cytosol] + H+ [cytosol]. deoxyuridine transport in via proton symport, periplasmatic, no gene assigned.
- Ethanol [extracellular space] <-> Ethanol [periplasm]. ethanol diffusion extracellular to periplasm, no gene assigned.
- Ethanol [periplasm] + H+ [periplasm] <-> Ethanol [cytosol] + H+ [cytosol]. ethanol reversible transport via proton symport, periplasmatic, no gene assigned.
- Fe2+ [extracellular space] <-> Fe2+ [periplasm]. Fe2+ diffusion extracellular to periplasm, no gene assigned.
- ATP [cytosol] + Fe2+ [periplasm] + H2O [cytosol] -> ADP [cytosol] + Fe2+ [cytosol] + H+ [cytosol] + phosphate [cytosol]. iron (II) transport via ABC system, periplasmatic, no gene assigned.
- Fe3+ [extracellular space] <-> Fe3+ [periplasm]. Fe3+ diffusion extracellular to periplasm, no gene assigned.
- ATP [cytosol] + Fe3+ [periplasm] + H2O [cytosol] -> ADP [cytosol] + Fe3+ [cytosol] + H+ [cytosol] + phosphate [cytosol]. iron (III) transport via ABC system, periplasmatic (EC 3.6.3.30), no gene assigned.
- Ferrichrome [extracellular space] <-> Ferrichrome [periplasm]. Ferrichrome diffusion extracellular to periplasm, no gene assigned.
- ATP [cytosol] + Ferrichrome [periplasm] + H2O [cytosol] -> ADP [cytosol] + Ferrichrome [cytosol] + H+ [cytosol] + phosphate [cytosol]. Ferrichrome transport via ABC module, periplasmatic (EC 3.6.3.34), no gene assigned.
- Formate [extracellular space] <-> Formate [periplasm]. Formate diffusion extracellular to periplasm, no gene assigned.
- Formate [periplasm] <-> Formate [cytosol]. formate transport via diffusion, periplasmatic, no gene assigned.
- D-Fructose [extracellular space] <-> D-Fructose [periplasm]. D-Fructose diffusion extracellular to periplasm, no gene assigned.
- D-Fructose [periplasm] + Phosphoenolpyruvate [cytosol] -> D-Fructose 1-phosphate [cytosol] + Pyruvate [cytosol]. D-fructose transport via PEP:Pyr PTS, periplasmatic, no gene assigned.
- L-Fucose 1-phosphate [extracellular space] <-> L-Fucose 1-phosphate [periplasm]. L-Fucose 1-phosphate diffusion extracellular to periplasm, no gene assigned.
- L-Fucose 1-phosphate [periplasm] + 2 phosphate [cytosol] <-> L-Fucose 1-phosphate [cytosol] + 2 phosphate [periplasm]. Fucose 1-phosphate transport via phosphate antiport, periplasmatic, no gene assigned.
- Fumarate [extracellular space] <-> Fumarate [periplasm]. Fumarate diffusion extracellular to periplasm, no gene assigned.
- Fumarate [periplasm] + H+ [periplasm] -> Fumarate [cytosol] + H+ [cytosol]. fumarate irreversible transport via symport, periplasmatic, no gene assigned.
- D-Glucose 6-phosphate [extracellular space] <-> D-Glucose 6-phosphate [periplasm]. D-Glucose 6-phosphate diffusion extracellular to periplasm, no gene assigned.
- D-Glucose 6-phosphate [periplasm] + 2 phosphate [cytosol] -> D-Glucose 6-phosphate [cytosol] + 2 phosphate [periplasm]. Glucose-6-phosphate transport via phosphate antiport, periplasmatic, no gene assigned.
- D-Galactonate [extracellular space] <-> D-Galactonate [periplasm]. D-Galactonate diffusion extracellular to periplasm, no gene assigned.
- D-Galactonate [periplasm] + H+ [periplasm] <-> D-Galactonate [cytosol] + H+ [cytosol]. D-galactonate transport via proton symport, reversible, periplasmatic, no gene assigned.
- D-Galactarate [extracellular space] <-> D-Galactarate [periplasm]. D-Galactarate diffusion extracellular to periplasm, no gene assigned.
- D-Galactarate [periplasm] + H+ [periplasm] <-> D-Galactarate [cytosol] + H+ [cytosol]. galactarate transport in via proton symport, periplasmatic, no gene assigned.
- D-Galacturonate [cytosol] + H+ [cytosol] <-> D-Galacturonate [periplasm] + H+ [periplasm]. galacturonate transport in via proton symport, periplasmatic, no gene assigned.
- D-Galacturonate [extracellular space] <-> D-Galacturonate [periplasm]. D-Galacturonate diffusion extracellular to periplasm, no gene assigned.
- D-Galactose [extracellular space] <-> D-Galactose [periplasm]. D-Galactose diffusion extracellular to periplasm, no gene assigned.
- D-Galactose [periplasm] <-> D-Galactose [cytosol]. Galactose Transport (Uniport), periplasmatic, no gene assigned.
- D-Galactose [periplasm] + 2 H+ [periplasm] -> D-Galactose [cytosol] + 2 H+ [cytosol]. D-Galactose Transport via Proton Symport, periplasmatic, no gene assigned.
- gamma-butyrobetaine [cytosol] -> gamma-butyrobetaine [periplasm]. gamma-butyrobetaine transport, periplasmatic, no gene assigned.
- D-gluconate [extracellular space] <-> D-gluconate [periplasm]. D-gluconate diffusion extracellular to periplasm, no gene assigned.
- D-gluconate [periplasm] + H+ [periplasm] <-> D-gluconate [cytosol] + H+ [cytosol]. D-gluconate transport via proton symport, reversible, periplasmatic, no gene assigned.
- D-glucarate(2-) [extracellular space] <-> D-glucarate(2-) [periplasm]. D-glucarate(2-) diffusion extracellular to periplasm, no gene assigned.
- D-glucarate(2-) [periplasm] + H+ [periplasm] <-> D-glucarate(2-) [cytosol] + H+ [cytosol]. glucarate transport in via proton symport, periplasmatic, no gene assigned.
- D-glucuronate [extracellular space] <-> D-glucuronate [periplasm]. D-glucuronate diffusion extracellular to periplasm, no gene assigned.
- D-glucuronate [periplasm] + H+ [periplasm] <-> D-glucuronate [cytosol] + H+ [cytosol]. glucuronate transport in via proton symport, periplasmatic, no gene assigned.
- D-glucose [extracellular space] <-> D-glucose [periplasm]. D-glucose diffusion extracellular to periplasm, no gene assigned.
- ATP [cytosol] + D-glucose [periplasm] + H2O [cytosol] -> ADP [cytosol] + D-glucose [cytosol] + H+ [cytosol] + phosphate [cytosol]. D-glucose transport via ABC system, periplasmatic (EC 3.6.3.17), no gene assigned.
- D-glucose [periplasm] + Phosphoenolpyruvate [cytosol] -> D-Glucose 6-phosphate [cytosol] + Pyruvate [cytosol]. D-glucose transport via PEP:Pyr PTS, periplasmatic, no gene assigned.
- L-glutamate [extracellular space] <-> L-glutamate [periplasm]. L-glutamate diffusion extracellular to periplasm, no gene assigned.
- ATP [cytosol] + L-glutamate [periplasm] + H2O [cytosol] -> ADP [cytosol] + L-glutamate [cytosol] + H+ [cytosol] + phosphate [cytosol]. L-glutamate transport via ABC system, periplasmatic (EC 3.6.3.21), no gene assigned.
- L-glutamate [periplasm] + H+ [periplasm] <-> L-glutamate [cytosol] + H+ [cytosol]. L-glutamate transport via proton symport, reversible, periplasmatic, no gene assigned.
- L-glutamate [periplasm] + Sodium [periplasm] -> L-glutamate [cytosol] + Sodium [cytosol]. Major Facilitator (Mfs) Tcdb:2.A.18.6.3, periplasmatic, no gene assigned.
- Glycyl-L-asparagine [extracellular space] <-> Glycyl-L-asparagine [periplasm]. Glycyl-L-asparagine diffusion extracellular to periplasm, no gene assigned.
- ATP [cytosol] + Glycyl-L-asparagine [periplasm] + H2O [cytosol] -> ADP [cytosol] + Glycyl-L-asparagine [cytosol] + H+ [cytosol] + phosphate [cytosol]. Glycyl-L-asparagine transport via ABC system, periplasmatic, no gene assigned.
- Glycyl-L-aspartate [extracellular space] <-> Glycyl-L-aspartate [periplasm]. Glycyl-L-aspartate diffusion extracellular to periplasm, no gene assigned.
- ATP [cytosol] + Glycyl-L-aspartate [periplasm] + H2O [cytosol] -> ADP [cytosol] + Glycyl-L-aspartate [cytosol] + H+ [cytosol] + phosphate [cytosol]. Glycyl-L-aspartate transport via ABC system, periplasmatic, no gene assigned.
- glycine betaine [extracellular space] <-> glycine betaine [periplasm]. glycine betaine diffusion extracellular to periplasm, no gene assigned.
- ATP [cytosol] + glycine betaine [periplasm] + H2O [cytosol] -> ADP [cytosol] + glycine betaine [cytosol] + H+ [cytosol] + phosphate [cytosol]. Glycine betaine transport via ABC system, periplasmatic, no gene assigned.
- Glycerol 3-phosphate [extracellular space] <-> Glycerol 3-phosphate [periplasm]. Glycerol 3-phosphate diffusion extracellular to periplasm, no gene assigned.
- ATP [cytosol] + Glycerol 3-phosphate [periplasm] + H2O [cytosol] -> ADP [cytosol] + Glycerol 3-phosphate [cytosol] + H+ [cytosol] + phosphate [cytosol]. sn-Glycerol 3-phosphate transport via ABC system, periplasmatic (EC 3.6.3.20), no gene assigned.
- glycolate [extracellular space] <-> glycolate [periplasm]. glycolate diffusion extracellular to periplasm, no gene assigned.
- glycolate [periplasm] + H+ [periplasm] <-> glycolate [cytosol] + H+ [cytosol]. glycolate transport via proton symport, reversible, periplasmatic, no gene assigned.
- Gly-Cys [extracellular space] <-> Gly-Cys [periplasm]. Gly-Cys diffusion extracellular to periplasm, no gene assigned.
- ATP [cytosol] + Gly-Cys [periplasm] + H2O [cytosol] -> ADP [cytosol] + Gly-Cys [cytosol] + H+ [cytosol] + phosphate [cytosol]. Gly-Cys ABC transporter, periplasmatic, no gene assigned.
- Glycerol [extracellular space] <-> Glycerol [periplasm]. Glycerol diffusion extracellular to periplasm, no gene assigned.
- Glycerol [cytosol] <-> Glycerol [periplasm]. Glycerol Transport via Channel, periplasmatic, no gene assigned.
- Glycyl-L-glutamine [extracellular space] <-> Glycyl-L-glutamine [periplasm]. Glycyl-L-glutamine diffusion extracellular to periplasm, no gene assigned.